TBepi3207 (celawson87/reverseEcology): Riboflavin metabolism
Organism: an organism or community that the file does not name
8 reactions and 5 genes.
The model file names no subsystems; reactions are grouped by the subsystem or pathway that their identifiers have in BiGG, VMH, KEGG or MetaCyc, so a group may be only a fragment of its pathway.

1. 5-amino-6-(5-phosphoribitylamino)uracil:NADP+ 1'-oxidoreductase, EC 1.1.1.193
   NADP + 5-Amino-6--5-phosphoribitylaminouracil ⇌ NADPH + H+ + 5-Amino-6--5-phosphoribosylaminouracil  (cytosol)
   Genes: TBepi3207_CDS_996

2. GTP 7,8-8,9-dihydrolase (pyrophosphate-forming), EC 3.5.4.25
   3 H2O + GTP → PPi + Formate + H+ + 2,5-Diamino-6-(5'-phosphoribosylamino)-4-pyrimidineone  (cytosol)
   Genes: TBepi3207_CDS_994

3. 2,5-Diamino-6-hydroxy-4-(5-phosphoribosylamino)-pyrimidine, EC 3.5.4.26
   H2O + H+ + 2,5-Diamino-6-(5'-phosphoribosylamino)-4-pyrimidineone → NH3 + 5-Amino-6--5-phosphoribosylaminouracil  (cytosol)
   Genes: TBepi3207_CDS_996 and TBepi3207_CDS_996

4. 3,4-Dihydroxy-2-butanone 4-phosphate synthase, EC 4.1.99.12
   D-Ribulose5-phosphate → Formate + H+ + 3-4-dihydroxy-2-butanone4-phosphate  (cytosol)
   Genes: TBepi3207_CDS_994 and TBepi3207_CDS_994

5. 6,7-Dimethyl-8-(1-D-ribityl)lumazine:6,7-dimethyl-8-(1-D-ribityl), EC 2.5.1.78
   4--1-D-Ribitylamino-5-aminouracil + 3-4-dihydroxy-2-butanone4-phosphate ⇌ 2 H2O + Phosphate + H+ + 6-7-Dimethyl-8--1-D-ribityllumazine  (cytosol)
   Genes: TBepi3207_CDS_993

6. 6,7-Dimethyl-8-(1-D-ribityl)lumazine:6,7-dimethyl-8-(1-D-ribityl), EC 2.5.1.9
   2 6-7-Dimethyl-8--1-D-ribityllumazine → Riboflavin + 4--1-D-Ribitylamino-5-aminouracil  (cytosol)
   Genes: TBepi3207_CDS_995

7. ATP:riboflavin 5'-phosphotransferase, EC 2.7.1.26
   ATP + Riboflavin ⇌ ADP + FMN  (cytosol)
   Genes: TBepi3207_CDS_437 and TBepi3207_CDS_437

8. ATP:FMN adenylyltransferase, EC 2.7.7.2
   ATP + FMN → PPi + FAD  (cytosol)
   Genes: TBepi3207_CDS_437 and TBepi3207_CDS_437